ecHuman-integrated (HanhanXioyoge/ECOMAP): Reactions with no subsystem (part 105 of 108)
Organism: Homo sapiens
26638 reactions and 2328 genes.

24288. usage_prot_Q96EP0
   prot_pool => prot_Q96EP0  (cytosol)

24289. usage_prot_Q9ULT8
   prot_pool => prot_Q9ULT8  (cytosol)

24290. usage_prot_P22735
   prot_pool => prot_P22735  (cytosol)

24291. usage_prot_P20807
   prot_pool => prot_P20807  (cytosol)

24292. usage_prot_O43175
   prot_pool => prot_O43175  (cytosol)

24293. usage_prot_Q16555
   prot_pool => prot_Q16555  (cytosol)

24294. usage_prot_P21964
   prot_pool => prot_P21964  (cytosol)

24295. usage_prot_Q9NZK5
   prot_pool => prot_Q9NZK5  (cytosol)

24296. usage_prot_O75191
   prot_pool => prot_O75191  (cytosol)

24297. usage_prot_Q96BW1
   prot_pool => prot_Q96BW1  (cytosol)

24298. usage_prot_Q99518
   prot_pool => prot_Q99518  (cytosol)

24299. usage_prot_P49366
   prot_pool => prot_P49366  (cytosol)

24300. usage_prot_P23219
   prot_pool => prot_P23219  (cytosol)

24301. usage_prot_P43155
   prot_pool => prot_P43155  (cytosol)

24302. usage_prot_Q9NR45
   prot_pool => prot_Q9NR45  (cytosol)

24303. usage_prot_P51160
   prot_pool => prot_P51160  (cytosol)

24304. usage_prot_O43174
   prot_pool => prot_O43174  (cytosol)

24305. usage_prot_Q9BZJ3
   prot_pool => prot_Q9BZJ3  (cytosol)

24306. usage_prot_P54108
   prot_pool => prot_P54108  (cytosol)

24307. usage_prot_Q13451
   prot_pool => prot_Q13451  (cytosol)

24308. usage_prot_Q96EB6
   prot_pool => prot_Q96EB6  (cytosol)

24309. usage_prot_O00154
   prot_pool => prot_O00154  (cytosol)

24310. usage_prot_Q9Y371
   prot_pool => prot_Q9Y371  (cytosol)

24311. usage_prot_O00767
   prot_pool => prot_O00767  (cytosol)

24312. usage_prot_Q9H2F3
   prot_pool => prot_Q9H2F3  (cytosol)

24313. usage_prot_O15047
   prot_pool => prot_O15047  (cytosol)

24314. usage_prot_P30049
   prot_pool => prot_P30049  (cytosol)

24315. usage_prot_Q9P0N8
   prot_pool => prot_Q9P0N8  (cytosol)

24316. usage_prot_P17568
   prot_pool => prot_P17568  (cytosol)

24317. usage_prot_Q9NZ01
   prot_pool => prot_Q9NZ01  (cytosol)

24318. usage_prot_P49427
   prot_pool => prot_P49427  (cytosol)

24319. usage_prot_Q13126
   prot_pool => prot_Q13126  (cytosol)

24320. usage_prot_P19388
   prot_pool => prot_P19388  (cytosol)

24321. usage_prot_O00411
   prot_pool => prot_O00411  (cytosol)

24322. usage_prot_Q9ULC8
   prot_pool => prot_Q9ULC8  (cytosol)

24323. usage_prot_P36269
   prot_pool => prot_P36269  (cytosol)

24324. usage_prot_Q13356
   prot_pool => prot_Q13356  (cytosol)

24325. usage_prot_Q9UBR1
   prot_pool => prot_Q9UBR1  (cytosol)

24326. usage_prot_P19440
   prot_pool => prot_P19440  (cytosol)

24327. usage_prot_O43272
   prot_pool => prot_O43272  (cytosol)

24328. usage_prot_P53007
   prot_pool => prot_P53007  (cytosol)

24329. usage_prot_P35626
   prot_pool => prot_P35626  (cytosol)

24330. usage_prot_Q9NZ20
   prot_pool => prot_Q9NZ20  (cytosol)

24331. usage_prot_Q9Y3L3
   prot_pool => prot_Q9Y3L3  (cytosol)

24332. usage_prot_O75600
   prot_pool => prot_O75600  (cytosol)

24333. usage_prot_Q14390
   prot_pool => prot_Q14390  (cytosol)

24334. usage_prot_P61218
   prot_pool => prot_P61218  (cytosol)

24335. usage_prot_O95907
   prot_pool => prot_O95907  (cytosol)

24336. usage_prot_P13866
   prot_pool => prot_P13866  (cytosol)

24337. usage_prot_P10635
   prot_pool => prot_P10635  (cytosol)

24338. usage_prot_P00387
   prot_pool => prot_P00387  (cytosol)

24339. usage_prot_Q9UGB7
   prot_pool => prot_Q9UGB7  (cytosol)

24340. usage_prot_Q9Y259
   prot_pool => prot_Q9Y259  (cytosol)

24341. usage_prot_P09601
   prot_pool => prot_P09601  (cytosol)

24342. usage_prot_Q8IVS2
   prot_pool => prot_Q8IVS2  (cytosol)

24343. usage_prot_P15289
   prot_pool => prot_P15289  (cytosol)

24344. usage_prot_Q9NST1
   prot_pool => prot_Q9NST1  (cytosol)

24345. usage_prot_Q99757
   prot_pool => prot_Q99757  (cytosol)

24346. usage_prot_Q9UPQ9
   prot_pool => prot_Q9UPQ9  (cytosol)

24347. usage_prot_O43808
   prot_pool => prot_O43808  (cytosol)

24348. usage_prot_Q09472
   prot_pool => prot_Q09472  (cytosol)

24349. usage_prot_Q99798
   prot_pool => prot_Q99798  (cytosol)

24350. usage_prot_Q9Y535
   prot_pool => prot_Q9Y535  (cytosol)

24351. usage_prot_O75648
   prot_pool => prot_O75648  (cytosol)

24352. usage_prot_Q92871
   prot_pool => prot_Q92871  (cytosol)

24353. usage_prot_Q8TCT0
   prot_pool => prot_Q8TCT0  (cytosol)

24354. usage_prot_Q00688
   prot_pool => prot_Q00688  (cytosol)

24355. usage_prot_P08311
   prot_pool => prot_P08311  (cytosol)

24356. usage_prot_P56282
   prot_pool => prot_P56282  (cytosol)

24357. usage_prot_P06737
   prot_pool => prot_P06737  (cytosol)

24358. usage_prot_Q96EK6
   prot_pool => prot_Q96EK6  (cytosol)

24359. usage_prot_Q9Y5K8
   prot_pool => prot_Q9Y5K8  (cytosol)

24360. usage_prot_Q14442
   prot_pool => prot_Q14442  (cytosol)

24361. usage_prot_O43708
   prot_pool => prot_O43708  (cytosol)

24362. usage_prot_O15270
   prot_pool => prot_O15270  (cytosol)

24363. usage_prot_Q99538
   prot_pool => prot_Q99538  (cytosol)

24364. usage_prot_Q13572
   prot_pool => prot_Q13572  (cytosol)

24365. usage_prot_Q8N428
   prot_pool => prot_Q8N428  (cytosol)

24366. usage_prot_Q16665
   prot_pool => prot_Q16665  (cytosol)

24367. usage_prot_Q14973
   prot_pool => prot_Q14973  (cytosol)

24368. usage_prot_P57103
   prot_pool => prot_P57103  (cytosol)

24369. usage_prot_P11586
   prot_pool => prot_P11586  (cytosol)

24370. usage_prot_Q9NPC3
   prot_pool => prot_Q9NPC3  (cytosol)

24371. usage_prot_Q9BW66
   prot_pool => prot_Q9BW66  (cytosol)

24372. usage_prot_Q13268
   prot_pool => prot_Q13268  (cytosol)

24373. usage_prot_Q16822
   prot_pool => prot_Q16822  (cytosol)

24374. usage_prot_Q9P2T1
   prot_pool => prot_Q9P2T1  (cytosol)

24375. usage_prot_P48637
   prot_pool => prot_P48637  (cytosol)

24376. usage_prot_P11216
   prot_pool => prot_P11216  (cytosol)

24377. usage_prot_Q8N2K0
   prot_pool => prot_Q8N2K0  (cytosol)

24378. usage_prot_Q9UBR2
   prot_pool => prot_Q9UBR2  (cytosol)

24379. usage_prot_Q96BD0
   prot_pool => prot_Q96BD0  (cytosol)

24380. usage_prot_Q05639
   prot_pool => prot_Q05639  (cytosol)

24381. usage_prot_Q9NQ40
   prot_pool => prot_Q9NQ40  (cytosol)

24382. usage_prot_O95674
   prot_pool => prot_O95674  (cytosol)

24383. usage_prot_Q9H1R3
   prot_pool => prot_Q9H1R3  (cytosol)

24384. usage_prot_Q9UJM8
   prot_pool => prot_Q9UJM8  (cytosol)

24385. usage_prot_Q15147
   prot_pool => prot_Q15147  (cytosol)

24386. usage_prot_O43837
   prot_pool => prot_O43837  (cytosol)

24387. usage_prot_Q9H598
   prot_pool => prot_Q9H598  (cytosol)

24388. usage_prot_P23526
   prot_pool => prot_P23526  (cytosol)

24389. usage_prot_Q9H490
   prot_pool => prot_Q9H490  (cytosol)

24390. usage_prot_O14734
   prot_pool => prot_O14734  (cytosol)

24391. usage_prot_P54578
   prot_pool => prot_P54578  (cytosol)

24392. usage_prot_Q92539
   prot_pool => prot_Q92539  (cytosol)

24393. usage_prot_O15466
   prot_pool => prot_O15466  (cytosol)

24394. usage_prot_O43148
   prot_pool => prot_O43148  (cytosol)

24395. usage_prot_Q9Y5X9
   prot_pool => prot_Q9Y5X9  (cytosol)

24396. usage_prot_Q96EQ8
   prot_pool => prot_Q96EQ8  (cytosol)

24397. usage_prot_Q9UNA4
   prot_pool => prot_Q9UNA4  (cytosol)

24398. usage_prot_Q86YT6
   prot_pool => prot_Q86YT6  (cytosol)

24399. usage_prot_P08842
   prot_pool => prot_P08842  (cytosol)

24400. usage_prot_P09884
   prot_pool => prot_P09884  (cytosol)

24401. usage_prot_O15344
   prot_pool => prot_O15344  (cytosol)

24402. usage_prot_P51841
   prot_pool => prot_P51841  (cytosol)

24403. usage_prot_Q9UN42
   prot_pool => prot_Q9UN42  (cytosol)

24404. usage_prot_Q9NP73
   prot_pool => prot_Q9NP73  (cytosol)

24405. usage_prot_P11908
   prot_pool => prot_P11908  (cytosol)

24406. usage_prot_O43463
   prot_pool => prot_O43463  (cytosol)

24407. usage_prot_Q8NB49
   prot_pool => prot_Q8NB49  (cytosol)

24408. usage_prot_P33897
   prot_pool => prot_P33897  (cytosol)

24409. usage_prot_P41227
   prot_pool => prot_P41227  (cytosol)

24410. usage_prot_P51606
   prot_pool => prot_P51606  (cytosol)

24411. usage_prot_Q96EF0
   prot_pool => prot_Q96EF0  (cytosol)

24412. usage_prot_P78381
   prot_pool => prot_P78381  (cytosol)

24413. usage_prot_Q16635
   prot_pool => prot_Q16635  (cytosol)

24414. usage_prot_P00558
   prot_pool => prot_P00558  (cytosol)

24415. usage_prot_P52788
   prot_pool => prot_P52788  (cytosol)

24416. usage_prot_P51784
   prot_pool => prot_P51784  (cytosol)

24417. usage_prot_Q9Y5K3
   prot_pool => prot_Q9Y5K3  (cytosol)

24418. usage_prot_Q9Y237
   prot_pool => prot_Q9Y237  (cytosol)

24419. usage_prot_Q9H237
   prot_pool => prot_Q9H237  (cytosol)

24420. usage_prot_Q96MV8
   prot_pool => prot_Q96MV8  (cytosol)

24421. usage_prot_P06280
   prot_pool => prot_P06280  (cytosol)

24422. usage_prot_P13686
   prot_pool => prot_P13686  (cytosol)

24423. usage_prot_Q9NYU1
   prot_pool => prot_Q9NYU1  (cytosol)

24424. usage_prot_Q9UKK3
   prot_pool => prot_Q9UKK3  (cytosol)

24425. usage_prot_Q9Y619
   prot_pool => prot_Q9Y619  (cytosol)

24426. usage_prot_Q86XP1
   prot_pool => prot_Q86XP1  (cytosol)

24427. usage_prot_A6NK06
   prot_pool => prot_A6NK06  (cytosol)

24428. usage_prot_O60291
   prot_pool => prot_O60291  (cytosol)

24429. usage_prot_Q93100
   prot_pool => prot_Q93100  (cytosol)

24430. usage_prot_Q02127
   prot_pool => prot_Q02127  (cytosol)

24431. usage_prot_P19387
   prot_pool => prot_P19387  (cytosol)

24432. usage_prot_Q13232
   prot_pool => prot_Q13232  (cytosol)

24433. usage_prot_O00219
   prot_pool => prot_O00219  (cytosol)

24434. usage_prot_Q9NY59
   prot_pool => prot_Q9NY59  (cytosol)

24435. usage_prot_Q92536
   prot_pool => prot_Q92536  (cytosol)

24436. usage_prot_Q8NCC3
   prot_pool => prot_Q8NCC3  (cytosol)

24437. usage_prot_O95822
   prot_pool => prot_O95822  (cytosol)

24438. usage_prot_Q9UK23
   prot_pool => prot_Q9UK23  (cytosol)

24439. usage_prot_Q14694
   prot_pool => prot_Q14694  (cytosol)

24440. usage_prot_O00746
   prot_pool => prot_O00746  (cytosol)

24441. usage_prot_P33527
   prot_pool => prot_P33527  (cytosol)

24442. usage_prot_Q6PII5
   prot_pool => prot_Q6PII5  (cytosol)

24443. usage_prot_Q01650
   prot_pool => prot_Q01650  (cytosol)

24444. usage_prot_Q9UNE7
   prot_pool => prot_Q9UNE7  (cytosol)

24445. usage_prot_P63279
   prot_pool => prot_P63279  (cytosol)

24446. usage_prot_Q70CQ4
   prot_pool => prot_Q70CQ4  (cytosol)

24447. usage_prot_P30519
   prot_pool => prot_P30519  (cytosol)

24448. usage_prot_Q15274
   prot_pool => prot_Q15274  (cytosol)

24449. usage_prot_Q86Y38
   prot_pool => prot_Q86Y38  (cytosol)

24450. usage_prot_O14735
   prot_pool => prot_O14735  (cytosol)

24451. usage_prot_O14874
   prot_pool => prot_O14874  (cytosol)

24452. usage_prot_Q9H7Z6
   prot_pool => prot_Q9H7Z6  (cytosol)

24453. usage_prot_P23975
   prot_pool => prot_P23975  (cytosol)

24454. usage_prot_O75150
   prot_pool => prot_O75150  (cytosol)

24455. usage_prot_O43315
   prot_pool => prot_O43315  (cytosol)

24456. usage_prot_Q15751
   prot_pool => prot_Q15751  (cytosol)

24457. usage_prot_Q96DP5
   prot_pool => prot_Q96DP5  (cytosol)

24458. usage_prot_Q96GR2
   prot_pool => prot_Q96GR2  (cytosol)

24459. usage_prot_P09668
   prot_pool => prot_P09668  (cytosol)

24460. usage_prot_P16930
   prot_pool => prot_P16930  (cytosol)

24461. usage_prot_O43548
   prot_pool => prot_O43548  (cytosol)

24462. usage_prot_Q9UIJ5
   prot_pool => prot_Q9UIJ5  (cytosol)

24463. usage_prot_P00918
   prot_pool => prot_P00918  (cytosol)

24464. usage_prot_Q16698
   prot_pool => prot_Q16698  (cytosol)

24465. usage_prot_Q9NX62
   prot_pool => prot_Q9NX62  (cytosol)

24466. usage_prot_Q96B02
   prot_pool => prot_Q96B02  (cytosol)

24467. usage_prot_O95071
   prot_pool => prot_O95071  (cytosol)

24468. usage_prot_Q13630
   prot_pool => prot_Q13630  (cytosol)

24469. usage_prot_Q53H96
   prot_pool => prot_Q53H96  (cytosol)

24470. usage_prot_Q14534
   prot_pool => prot_Q14534  (cytosol)

24471. usage_prot_Q15043
   prot_pool => prot_Q15043  (cytosol)

24472. usage_prot_P00390
   prot_pool => prot_P00390  (cytosol)

24473. usage_prot_Q13454
   prot_pool => prot_Q13454  (cytosol)

24474. usage_prot_Q13510
   prot_pool => prot_Q13510  (cytosol)

24475. usage_prot_O00754
   prot_pool => prot_O00754  (cytosol)

24476. usage_prot_Q9UQ10
   prot_pool => prot_Q9UQ10  (cytosol)

24477. usage_prot_P13807
   prot_pool => prot_P13807  (cytosol)

24478. usage_prot_Q13011
   prot_pool => prot_Q13011  (cytosol)

24479. usage_prot_P06732
   prot_pool => prot_P06732  (cytosol)

24480. usage_prot_Q8TEK3
   prot_pool => prot_Q8TEK3  (cytosol)

24481. usage_prot_Q9P2U7
   prot_pool => prot_Q9P2U7  (cytosol)

24482. usage_prot_Q9NXH9
   prot_pool => prot_Q9NXH9  (cytosol)

24483. usage_prot_Q96RQ9
   prot_pool => prot_Q96RQ9  (cytosol)

24484. usage_prot_P48664
   prot_pool => prot_P48664  (cytosol)

24485. usage_prot_P06744
   prot_pool => prot_P06744  (cytosol)

24486. usage_prot_Q99426
   prot_pool => prot_Q99426  (cytosol)

24487. usage_prot_P36954
   prot_pool => prot_P36954  (cytosol)

24488. usage_prot_Q15758
   prot_pool => prot_Q15758  (cytosol)

24489. usage_prot_O60664
   prot_pool => prot_O60664  (cytosol)

24490. usage_prot_P38117
   prot_pool => prot_P38117  (cytosol)

24491. usage_prot_Q06520
   prot_pool => prot_Q06520  (cytosol)

24492. usage_prot_P13637
   prot_pool => prot_P13637  (cytosol)

24493. usage_prot_Q9UP65
   prot_pool => prot_Q9UP65  (cytosol)

24494. usage_prot_Q92839
   prot_pool => prot_Q92839  (cytosol)

24495. usage_prot_Q10586
   prot_pool => prot_Q10586  (cytosol)

24496. usage_prot_Q96GM1
   prot_pool => prot_Q96GM1  (cytosol)

24497. usage_prot_O15382
   prot_pool => prot_O15382  (cytosol)

24498. usage_prot_Q92947
   prot_pool => prot_Q92947  (cytosol)

24499. usage_prot_Q92911
   prot_pool => prot_Q92911  (cytosol)

24500. usage_prot_O00459
   prot_pool => prot_O00459  (cytosol)

24501. usage_prot_Q08493
   prot_pool => prot_Q08493  (cytosol)

24502. usage_prot_Q9NPH2
   prot_pool => prot_Q9NPH2  (cytosol)

24503. usage_prot_P20648
   prot_pool => prot_P20648  (cytosol)

24504. usage_prot_O14556
   prot_pool => prot_O14556  (cytosol)

24505. usage_prot_Q14318
   prot_pool => prot_Q14318  (cytosol)

24506. usage_prot_P43490
   prot_pool => prot_P43490  (cytosol)

24507. usage_prot_P48736
   prot_pool => prot_P48736  (cytosol)

24508. usage_prot_Q15166
   prot_pool => prot_Q15166  (cytosol)

24509. usage_prot_Q15165
   prot_pool => prot_Q15165  (cytosol)

24510. usage_prot_Q75N03
   prot_pool => prot_Q75N03  (cytosol)

24511. usage_prot_Q9HBG4
   prot_pool => prot_Q9HBG4  (cytosol)

24512. usage_prot_Q7Z2W4
   prot_pool => prot_Q7Z2W4  (cytosol)

24513. usage_prot_Q02218
   prot_pool => prot_Q02218  (cytosol)

24514. usage_prot_P31937
   prot_pool => prot_P31937  (cytosol)

24515. usage_prot_Q9NWM8
   prot_pool => prot_Q9NWM8  (cytosol)

24516. usage_prot_P41250
   prot_pool => prot_P41250  (cytosol)

24517. usage_prot_P20815
   prot_pool => prot_P20815  (cytosol)

24518. usage_prot_Q2M3T9
   prot_pool => prot_Q2M3T9  (cytosol)

24519. usage_prot_P38567
   prot_pool => prot_P38567  (cytosol)

24520. usage_prot_Q9H9J4
   prot_pool => prot_Q9H9J4  (cytosol)

24521. usage_prot_P20839
   prot_pool => prot_P20839  (cytosol)

24522. usage_prot_Q86VF5
   prot_pool => prot_Q86VF5  (cytosol)

24523. usage_prot_Q9NS00
   prot_pool => prot_Q9NS00  (cytosol)

24524. usage_prot_O60568
   prot_pool => prot_O60568  (cytosol)

24525. usage_prot_Q16656
   prot_pool => prot_Q16656  (cytosol)

24526. usage_prot_Q15910
   prot_pool => prot_Q15910  (cytosol)

24527. usage_prot_P53004
   prot_pool => prot_P53004  (cytosol)

24528. usage_prot_P49005
   prot_pool => prot_P49005  (cytosol)

24529. usage_prot_P35557
   prot_pool => prot_P35557  (cytosol)

24530. usage_prot_O15498
   prot_pool => prot_O15498  (cytosol)

24531. usage_prot_P43005
   prot_pool => prot_P43005  (cytosol)

24532. usage_prot_Q9NWW6
   prot_pool => prot_Q9NWW6  (cytosol)

24533. usage_prot_Q14914
   prot_pool => prot_Q14914  (cytosol)

24534. usage_prot_Q05193
   prot_pool => prot_Q05193  (cytosol)

24535. usage_prot_P00568
   prot_pool => prot_P00568  (cytosol)

24536. usage_prot_Q16790
   prot_pool => prot_Q16790  (cytosol)

24537. usage_prot_P17643
   prot_pool => prot_P17643  (cytosol)

24538. usage_prot_O14986
   prot_pool => prot_O14986  (cytosol)

24539. usage_prot_P41222
   prot_pool => prot_P41222  (cytosol)

24540. usage_prot_Q712K3
   prot_pool => prot_Q712K3  (cytosol)

24541. usage_prot_O14832
   prot_pool => prot_O14832  (cytosol)

24542. usage_prot_O60494
   prot_pool => prot_O60494  (cytosol)

24543. usage_prot_O14717
   prot_pool => prot_O14717  (cytosol)

24544. usage_prot_O95260
   prot_pool => prot_O95260  (cytosol)

24545. usage_prot_Q9UNW1
   prot_pool => prot_Q9UNW1  (cytosol)

24546. usage_prot_P38571
   prot_pool => prot_P38571  (cytosol)

24547. usage_prot_Q9H2K2
   prot_pool => prot_Q9H2K2  (cytosol)

24548. usage_prot_Q9H008
   prot_pool => prot_Q9H008  (cytosol)

24549. usage_prot_Q9NVV4
   prot_pool => prot_Q9NVV4  (cytosol)

24550. usage_prot_O76050
   prot_pool => prot_O76050  (cytosol)

24551. usage_prot_Q16763
   prot_pool => prot_Q16763  (cytosol)

24552. usage_prot_P30405
   prot_pool => prot_P30405  (cytosol)

24553. usage_prot_P33260
   prot_pool => prot_P33260  (cytosol)

24554. usage_prot_P45381
   prot_pool => prot_P45381  (cytosol)

24555. usage_prot_Q9NVS9
   prot_pool => prot_Q9NVS9  (cytosol)

24556. usage_prot_Q9Y2B2
   prot_pool => prot_Q9Y2B2  (cytosol)

24557. usage_prot_P51570
   prot_pool => prot_P51570  (cytosol)

24558. usage_prot_P13929
   prot_pool => prot_P13929  (cytosol)

24559. usage_prot_Q9H6Y7
   prot_pool => prot_Q9H6Y7  (cytosol)

24560. usage_prot_Q02978
   prot_pool => prot_Q02978  (cytosol)

24561. usage_prot_P31645
   prot_pool => prot_P31645  (cytosol)

24562. usage_prot_P30838
   prot_pool => prot_P30838  (cytosol)

24563. usage_prot_Q92830
   prot_pool => prot_Q92830  (cytosol)

24564. usage_prot_P54802
   prot_pool => prot_P54802  (cytosol)

24565. usage_prot_P14061
   prot_pool => prot_P14061  (cytosol)

24566. usage_prot_Q92800
   prot_pool => prot_Q92800  (cytosol)

24567. usage_prot_P18054
   prot_pool => prot_P18054  (cytosol)

24568. usage_prot_O15438
   prot_pool => prot_O15438  (cytosol)

24569. usage_prot_Q9HAU4
   prot_pool => prot_Q9HAU4  (cytosol)

24570. usage_prot_O15403
   prot_pool => prot_O15403  (cytosol)

24571. usage_prot_Q9BTE0
   prot_pool => prot_Q9BTE0  (cytosol)

24572. usage_prot_P09972
   prot_pool => prot_P09972  (cytosol)

24573. usage_prot_P36537
   prot_pool => prot_P36537  (cytosol)

24574. usage_prot_P62068
   prot_pool => prot_P62068  (cytosol)

24575. usage_prot_P49888
   prot_pool => prot_P49888  (cytosol)

24576. usage_prot_O00462
   prot_pool => prot_O00462  (cytosol)

24577. usage_prot_P61077
   prot_pool => prot_P61077  (cytosol)

24578. usage_prot_O43677
   prot_pool => prot_O43677  (cytosol)

24579. usage_prot_P25874
   prot_pool => prot_P25874  (cytosol)

24580. usage_prot_O15327
   prot_pool => prot_O15327  (cytosol)

24581. usage_prot_Q8N5Z0
   prot_pool => prot_Q8N5Z0  (cytosol)

24582. usage_prot_Q86SF2
   prot_pool => prot_Q86SF2  (cytosol)

24583. usage_prot_P08294
   prot_pool => prot_P08294  (cytosol)

24584. usage_prot_O96028
   prot_pool => prot_O96028  (cytosol)

24585. usage_prot_Q10588
   prot_pool => prot_Q10588  (cytosol)

24586. usage_prot_O60701
   prot_pool => prot_O60701  (cytosol)

24587. usage_prot_Q9BUP3
   prot_pool => prot_Q9BUP3  (cytosol)

24588. usage_prot_P53634
   prot_pool => prot_P53634  (cytosol)

24589. usage_prot_O75845
   prot_pool => prot_O75845  (cytosol)

24590. usage_prot_Q9P2W7
   prot_pool => prot_Q9P2W7  (cytosol)

24591. usage_prot_Q9HAT2
   prot_pool => prot_Q9HAT2  (cytosol)

24592. usage_prot_Q4FZB7
   prot_pool => prot_Q4FZB7  (cytosol)

24593. usage_prot_Q11206
   prot_pool => prot_Q11206  (cytosol)

24594. usage_prot_P50416
   prot_pool => prot_P50416  (cytosol)

24595. usage_prot_P02656
   prot_pool => prot_P02656  (cytosol)

24596. usage_prot_Q6P9A2
   prot_pool => prot_Q6P9A2  (cytosol)

24597. usage_prot_Q14139
   prot_pool => prot_Q14139  (cytosol)

24598. usage_prot_P22681
   prot_pool => prot_P22681  (cytosol)

24599. usage_prot_O00330
   prot_pool => prot_O00330  (cytosol)

24600. usage_prot_P43004
   prot_pool => prot_P43004  (cytosol)

24601. usage_prot_Q8IY34
   prot_pool => prot_Q8IY34  (cytosol)

24602. usage_prot_Q8WUK0
   prot_pool => prot_Q8WUK0  (cytosol)

24603. usage_prot_Q86UY6
   prot_pool => prot_Q86UY6  (cytosol)

24604. usage_prot_P49589
   prot_pool => prot_P49589  (cytosol)

24605. usage_prot_Q96BI1
   prot_pool => prot_Q96BI1  (cytosol)

24606. usage_prot_O00217
   prot_pool => prot_O00217  (cytosol)

24607. usage_prot_Q13488
   prot_pool => prot_Q13488  (cytosol)

24608. usage_prot_P35790
   prot_pool => prot_P35790  (cytosol)

24609. usage_prot_Q5HYK3
   prot_pool => prot_Q5HYK3  (cytosol)

24610. usage_prot_P14920
   prot_pool => prot_P14920  (cytosol)

24611. usage_prot_P49281
   prot_pool => prot_P49281  (cytosol)

24612. usage_prot_Q03426
   prot_pool => prot_Q03426  (cytosol)

24613. usage_prot_P06576
   prot_pool => prot_P06576  (cytosol)

24614. usage_prot_Q15185
   prot_pool => prot_Q15185  (cytosol)

24615. usage_prot_O15528
   prot_pool => prot_O15528  (cytosol)

24616. usage_prot_Q9H6R3
   prot_pool => prot_Q9H6R3  (cytosol)

24617. usage_prot_Q63HR2
   prot_pool => prot_Q63HR2  (cytosol)

24618. usage_prot_P09960
   prot_pool => prot_P09960  (cytosol)

24619. usage_prot_P48065
   prot_pool => prot_P48065  (cytosol)

24620. usage_prot_Q9NR21
   prot_pool => prot_Q9NR21  (cytosol)

24621. usage_prot_Q9UBQ0
   prot_pool => prot_Q9UBQ0  (cytosol)

24622. usage_prot_Q9H8J5
   prot_pool => prot_Q9H8J5  (cytosol)

24623. usage_prot_P05091
   prot_pool => prot_P05091  (cytosol)

24624. usage_prot_Q93070
   prot_pool => prot_Q93070  (cytosol)

24625. usage_prot_Q9H2H9
   prot_pool => prot_Q9H2H9  (cytosol)

24626. usage_prot_P40937
   prot_pool => prot_P40937  (cytosol)

24627. usage_prot_P04406
   prot_pool => prot_P04406  (cytosol)

24628. usage_prot_Q8WUD6
   prot_pool => prot_Q8WUD6  (cytosol)

24629. usage_prot_P45974
   prot_pool => prot_P45974  (cytosol)

24630. usage_prot_P60174
   prot_pool => prot_P60174  (cytosol)

24631. usage_prot_Q3T906
   prot_pool => prot_Q3T906  (cytosol)

24632. usage_prot_P09104
   prot_pool => prot_P09104  (cytosol)

24633. usage_prot_Q6P1A2
   prot_pool => prot_Q6P1A2  (cytosol)

24634. usage_prot_Q86UY8
   prot_pool => prot_Q86UY8  (cytosol)

24635. usage_prot_Q9NPD5
   prot_pool => prot_Q9NPD5  (cytosol)

24636. usage_prot_P54840
   prot_pool => prot_P54840  (cytosol)

24637. usage_prot_P07195
   prot_pool => prot_P07195  (cytosol)

24638. usage_prot_Q8NFW8
   prot_pool => prot_Q8NFW8  (cytosol)

24639. usage_prot_Q92185
   prot_pool => prot_Q92185  (cytosol)

24640. usage_prot_Q9GZX7
   prot_pool => prot_Q9GZX7  (cytosol)

24641. usage_prot_P12074
   prot_pool => prot_P12074  (cytosol)

24642. usage_prot_Q9UL01
   prot_pool => prot_Q9UL01  (cytosol)

24643. usage_prot_Q8N0V5
   prot_pool => prot_Q8N0V5  (cytosol)

24644. usage_prot_O60942
   prot_pool => prot_O60942  (cytosol)

24645. usage_prot_P33908
   prot_pool => prot_P33908  (cytosol)

24646. usage_prot_Q9Y2C2
   prot_pool => prot_Q9Y2C2  (cytosol)

24647. usage_prot_Q96RN1
   prot_pool => prot_Q96RN1  (cytosol)

24648. usage_prot_Q02094
   prot_pool => prot_Q02094  (cytosol)

24649. usage_prot_P04179
   prot_pool => prot_P04179  (cytosol)

24650. usage_prot_O76064
   prot_pool => prot_O76064  (cytosol)

24651. usage_prot_P80108
   prot_pool => prot_P80108  (cytosol)

24652. usage_prot_P51649
   prot_pool => prot_P51649  (cytosol)

24653. usage_prot_O95497
   prot_pool => prot_O95497  (cytosol)

24654. usage_prot_O95498
   prot_pool => prot_O95498  (cytosol)

24655. usage_prot_Q9NPJ3
   prot_pool => prot_Q9NPJ3  (cytosol)

24656. usage_prot_Q9NPZ5
   prot_pool => prot_Q9NPZ5  (cytosol)

24657. usage_prot_O00624
   prot_pool => prot_O00624  (cytosol)

24658. usage_prot_Q92562
   prot_pool => prot_Q92562  (cytosol)

24659. usage_prot_Q9Y233
   prot_pool => prot_Q9Y233  (cytosol)

24660. usage_prot_P14406
   prot_pool => prot_P14406  (cytosol)

24661. usage_prot_O60547
   prot_pool => prot_O60547  (cytosol)

24662. usage_prot_Q9BQG2
   prot_pool => prot_Q9BQG2  (cytosol)

24663. usage_prot_Q16706
   prot_pool => prot_Q16706  (cytosol)

24664. usage_prot_Q5XG87
   prot_pool => prot_Q5XG87  (cytosol)

24665. usage_prot_Q01581
   prot_pool => prot_Q01581  (cytosol)

24666. usage_prot_Q13423
   prot_pool => prot_Q13423  (cytosol)

24667. usage_prot_Q96Q91
   prot_pool => prot_Q96Q91  (cytosol)

24668. usage_prot_P28300
   prot_pool => prot_P28300  (cytosol)

24669. usage_prot_P04035
   prot_pool => prot_P04035  (cytosol)

24670. usage_prot_O95263
   prot_pool => prot_O95263  (cytosol)

24671. usage_prot_Q86XS8
   prot_pool => prot_Q86XS8  (cytosol)

24672. usage_prot_P15848
   prot_pool => prot_P15848  (cytosol)

24673. usage_prot_O15318
   prot_pool => prot_O15318  (cytosol)

24674. usage_prot_Q9Y2P4
   prot_pool => prot_Q9Y2P4  (cytosol)

24675. usage_prot_P26639
   prot_pool => prot_P26639  (cytosol)

24676. usage_prot_Q08499
   prot_pool => prot_Q08499  (cytosol)

24677. usage_prot_O60671
   prot_pool => prot_O60671  (cytosol)

24678. usage_prot_Q9BYV1
   prot_pool => prot_Q9BYV1  (cytosol)

24679. usage_prot_Q9Y666
   prot_pool => prot_Q9Y666  (cytosol)

24680. usage_prot_Q92187
   prot_pool => prot_Q92187  (cytosol)

24681. usage_prot_P46926
   prot_pool => prot_P46926  (cytosol)

24682. usage_prot_Q96BP3
   prot_pool => prot_Q96BP3  (cytosol)

24683. usage_prot_P54136
   prot_pool => prot_P54136  (cytosol)

24684. usage_prot_O15342
   prot_pool => prot_O15342  (cytosol)

24685. usage_prot_Q08426
   prot_pool => prot_Q08426  (cytosol)

24686. usage_prot_Q93099
   prot_pool => prot_Q93099  (cytosol)

24687. usage_prot_Q9NQR4
   prot_pool => prot_Q9NQR4  (cytosol)

24688. usage_prot_P05166
   prot_pool => prot_P05166  (cytosol)

24689. usage_prot_Q05086
   prot_pool => prot_Q05086  (cytosol)

24690. usage_prot_P50120
   prot_pool => prot_P50120  (cytosol)

24691. usage_prot_P09455
   prot_pool => prot_P09455  (cytosol)

24692. usage_prot_Q96CQ1
   prot_pool => prot_Q96CQ1  (cytosol)

24693. usage_prot_Q8WTQ7
   prot_pool => prot_Q8WTQ7  (cytosol)

24694. usage_prot_Q92831
   prot_pool => prot_Q92831  (cytosol)

24695. usage_prot_P06276
   prot_pool => prot_P06276  (cytosol)

24696. usage_prot_Q16877
   prot_pool => prot_Q16877  (cytosol)

24697. usage_prot_Q13107
   prot_pool => prot_Q13107  (cytosol)

24698. usage_prot_O00507
   prot_pool => prot_O00507  (cytosol)

24699. usage_prot_Q12794
   prot_pool => prot_Q12794  (cytosol)

24700. usage_prot_Q13191
   prot_pool => prot_Q13191  (cytosol)

24701. usage_prot_Q04446
   prot_pool => prot_Q04446  (cytosol)

24702. usage_prot_P11172
   prot_pool => prot_P11172  (cytosol)

24703. usage_prot_P38606
   prot_pool => prot_P38606  (cytosol)

24704. usage_prot_O15440
   prot_pool => prot_O15440  (cytosol)

24705. usage_prot_P22760
   prot_pool => prot_P22760  (cytosol)

24706. usage_prot_Q4KWH8
   prot_pool => prot_Q4KWH8  (cytosol)

24707. usage_prot_P30414
   prot_pool => prot_P30414  (cytosol)

24708. usage_prot_Q9Y6A9
   prot_pool => prot_Q9Y6A9  (cytosol)

24709. usage_prot_P48751
   prot_pool => prot_P48751  (cytosol)

24710. usage_prot_Q16854
   prot_pool => prot_Q16854  (cytosol)

24711. usage_prot_Q9P2N6
   prot_pool => prot_Q9P2N6  (cytosol)

24712. usage_prot_Q8NG68
   prot_pool => prot_Q8NG68  (cytosol)

24713. usage_prot_Q9Y2I7
   prot_pool => prot_Q9Y2I7  (cytosol)

24714. usage_prot_P43304
   prot_pool => prot_P43304  (cytosol)

24715. usage_prot_P54750
   prot_pool => prot_P54750  (cytosol)

24716. usage_prot_Q13724
   prot_pool => prot_Q13724  (cytosol)

24717. usage_prot_O75251
   prot_pool => prot_O75251  (cytosol)

24718. usage_prot_Q14435
   prot_pool => prot_Q14435  (cytosol)

24719. usage_prot_Q9NR33
   prot_pool => prot_Q9NR33  (cytosol)

24720. usage_prot_P28330
   prot_pool => prot_P28330  (cytosol)

24721. usage_prot_Q9NW38
   prot_pool => prot_Q9NW38  (cytosol)

24722. usage_prot_O94925
   prot_pool => prot_O94925  (cytosol)

24723. usage_prot_Q9BWT3
   prot_pool => prot_Q9BWT3  (cytosol)

24724. usage_prot_Q9BY49
   prot_pool => prot_Q9BY49  (cytosol)

24725. usage_prot_Q70CQ2
   prot_pool => prot_Q70CQ2  (cytosol)

24726. usage_prot_Q9Y3R4
   prot_pool => prot_Q9Y3R4  (cytosol)

24727. usage_prot_Q9UNP4
   prot_pool => prot_Q9UNP4  (cytosol)

24728. usage_prot_O43529
   prot_pool => prot_O43529  (cytosol)

24729. usage_prot_Q9BRC7
   prot_pool => prot_Q9BRC7  (cytosol)

24730. usage_prot_Q9UBY0
   prot_pool => prot_Q9UBY0  (cytosol)

24731. usage_prot_Q8NBZ7
   prot_pool => prot_Q8NBZ7  (cytosol)

24732. usage_prot_Q9NP58
   prot_pool => prot_Q9NP58  (cytosol)

24733. usage_prot_Q9GZV3
   prot_pool => prot_Q9GZV3  (cytosol)

24734. usage_prot_P07202
   prot_pool => prot_P07202  (cytosol)

24735. usage_prot_P11926
   prot_pool => prot_P11926  (cytosol)

24736. usage_prot_Q9NR09
   prot_pool => prot_Q9NR09  (cytosol)

24737. usage_prot_Q16769
   prot_pool => prot_Q16769  (cytosol)

24738. usage_prot_O75746
   prot_pool => prot_O75746  (cytosol)

24739. usage_prot_P09848
   prot_pool => prot_P09848  (cytosol)

24740. usage_prot_P14868
   prot_pool => prot_P14868  (cytosol)

24741. usage_prot_P18827
   prot_pool => prot_P18827  (cytosol)

24742. usage_prot_P43007
   prot_pool => prot_P43007  (cytosol)

24743. usage_prot_Q16719
   prot_pool => prot_Q16719  (cytosol)

24744. usage_prot_Q9UHG3
   prot_pool => prot_Q9UHG3  (cytosol)

24745. usage_prot_P15313
   prot_pool => prot_P15313  (cytosol)

24746. usage_prot_P35270
   prot_pool => prot_P35270  (cytosol)

24747. usage_prot_Q9NSD9
   prot_pool => prot_Q9NSD9  (cytosol)

24748. usage_prot_Q15392
   prot_pool => prot_Q15392  (cytosol)

24749. usage_prot_Q96SL4
   prot_pool => prot_Q96SL4  (cytosol)

24750. usage_prot_P22307
   prot_pool => prot_P22307  (cytosol)

24751. usage_prot_O75063
   prot_pool => prot_O75063  (cytosol)

24752. usage_prot_O60725
   prot_pool => prot_O60725  (cytosol)

24753. usage_prot_Q01433
   prot_pool => prot_Q01433  (cytosol)

24754. usage_prot_Q9BV79
   prot_pool => prot_Q9BV79  (cytosol)

24755. usage_prot_P24539
   prot_pool => prot_P24539  (cytosol)

24756. usage_prot_Q6ZMZ0
   prot_pool => prot_Q6ZMZ0  (cytosol)

24757. usage_prot_Q9NR48
   prot_pool => prot_Q9NR48  (cytosol)

24758. usage_prot_P19623
   prot_pool => prot_P19623  (cytosol)

24759. usage_prot_Q9NTN3
   prot_pool => prot_Q9NTN3  (cytosol)

24760. usage_prot_P47712
   prot_pool => prot_P47712  (cytosol)

24761. usage_prot_Q16518
   prot_pool => prot_Q16518  (cytosol)

24762. usage_prot_P23109
   prot_pool => prot_P23109  (cytosol)

24763. usage_prot_P32929
   prot_pool => prot_P32929  (cytosol)

24764. usage_prot_Q9BSE5
   prot_pool => prot_Q9BSE5  (cytosol)

24765. usage_prot_Q59H18
   prot_pool => prot_Q59H18  (cytosol)

24766. usage_prot_Q08257
   prot_pool => prot_Q08257  (cytosol)

24767. usage_prot_Q9NYQ3
   prot_pool => prot_Q9NYQ3  (cytosol)

24768. usage_prot_O15228
   prot_pool => prot_O15228  (cytosol)

24769. usage_prot_Q9BXI3
   prot_pool => prot_Q9BXI3  (cytosol)

24770. usage_prot_Q99707
   prot_pool => prot_Q99707  (cytosol)

24771. usage_prot_O15229
   prot_pool => prot_O15229  (cytosol)

24772. usage_prot_P11310
   prot_pool => prot_P11310  (cytosol)

24773. usage_prot_Q9BVH7
   prot_pool => prot_Q9BVH7  (cytosol)

24774. usage_prot_Q9Y2J8
   prot_pool => prot_Q9Y2J8  (cytosol)

24775. usage_prot_P21912
   prot_pool => prot_P21912  (cytosol)

24776. usage_prot_Q16222
   prot_pool => prot_Q16222  (cytosol)

24777. usage_prot_Q9UNK4
   prot_pool => prot_Q9UNK4  (cytosol)

24778. usage_prot_P35914
   prot_pool => prot_P35914  (cytosol)

24779. usage_prot_Q14376
   prot_pool => prot_Q14376  (cytosol)

24780. usage_prot_Q99437
   prot_pool => prot_Q99437  (cytosol)

24781. usage_prot_O60909
   prot_pool => prot_O60909  (cytosol)

24782. usage_prot_P14550
   prot_pool => prot_P14550  (cytosol)

24783. usage_prot_Q06830
   prot_pool => prot_Q06830  (cytosol)

24784. usage_prot_Q92569
   prot_pool => prot_Q92569  (cytosol)

24785. usage_prot_O60779
   prot_pool => prot_O60779  (cytosol)

24786. usage_prot_O00519
   prot_pool => prot_O00519  (cytosol)

24787. usage_prot_P28288
   prot_pool => prot_P28288  (cytosol)

24788. usage_prot_Q9H2P9
   prot_pool => prot_Q9H2P9  (cytosol)

24789. usage_prot_P30041
   prot_pool => prot_P30041  (cytosol)

24790. usage_prot_P28845
   prot_pool => prot_P28845  (cytosol)

24791. usage_prot_Q7Z2D5
   prot_pool => prot_Q7Z2D5  (cytosol)

24792. usage_prot_Q9Y2D2
   prot_pool => prot_Q9Y2D2  (cytosol)

24793. usage_prot_Q9NR34
   prot_pool => prot_Q9NR34  (cytosol)

24794. usage_prot_Q86SQ9
   prot_pool => prot_Q86SQ9  (cytosol)

24795. usage_prot_Q2M3M2
   prot_pool => prot_Q2M3M2  (cytosol)

24796. usage_prot_P07339
   prot_pool => prot_P07339  (cytosol)

24797. usage_prot_Q9UNA3
   prot_pool => prot_Q9UNA3  (cytosol)

24798. usage_prot_Q03164
   prot_pool => prot_Q03164  (cytosol)

24799. usage_prot_O43280
   prot_pool => prot_O43280  (cytosol)

24800. usage_prot_Q9UPR5
   prot_pool => prot_Q9UPR5  (cytosol)

24801. usage_prot_Q9UBX8
   prot_pool => prot_Q9UBX8  (cytosol)

24802. usage_prot_Q9ULX7
   prot_pool => prot_Q9ULX7  (cytosol)

24803. usage_prot_Q15005
   prot_pool => prot_Q15005  (cytosol)

24804. usage_prot_Q9P2H5
   prot_pool => prot_Q9P2H5  (cytosol)

24805. usage_prot_Q9GZR5
   prot_pool => prot_Q9GZR5  (cytosol)

24806. usage_prot_Q9H2A2
   prot_pool => prot_Q9H2A2  (cytosol)

24807. usage_prot_Q9NTX7
   prot_pool => prot_Q9NTX7  (cytosol)

24808. usage_prot_P05089
   prot_pool => prot_P05089  (cytosol)

24809. usage_prot_O60669
   prot_pool => prot_O60669  (cytosol)

24810. usage_prot_P04844
   prot_pool => prot_P04844  (cytosol)

24811. usage_prot_Q9UNQ0
   prot_pool => prot_Q9UNQ0  (cytosol)

24812. usage_prot_O43676
   prot_pool => prot_O43676  (cytosol)

24813. usage_prot_P63146
   prot_pool => prot_P63146  (cytosol)

24814. usage_prot_Q9Y2T3
   prot_pool => prot_Q9Y2T3  (cytosol)

24815. usage_prot_Q86VD9
   prot_pool => prot_Q86VD9  (cytosol)

24816. usage_prot_Q13049
   prot_pool => prot_Q13049  (cytosol)

24817. usage_prot_P51970
   prot_pool => prot_P51970  (cytosol)

24818. usage_prot_Q8IXK2
   prot_pool => prot_Q8IXK2  (cytosol)

24819. usage_prot_Q9H553
   prot_pool => prot_Q9H553  (cytosol)

24820. usage_prot_Q06136
   prot_pool => prot_Q06136  (cytosol)

24821. usage_prot_P07311
   prot_pool => prot_P07311  (cytosol)

24822. usage_prot_P49753
   prot_pool => prot_P49753  (cytosol)

24823. usage_prot_P36957
   prot_pool => prot_P36957  (cytosol)

24824. usage_prot_Q02252
   prot_pool => prot_Q02252  (cytosol)

24825. usage_prot_Q9Y2Z9
   prot_pool => prot_Q9Y2Z9  (cytosol)

24826. usage_prot_Q9Y6K1
   prot_pool => prot_Q9Y6K1  (cytosol)

24827. usage_prot_P68106
   prot_pool => prot_P68106  (cytosol)

24828. usage_prot_Q9NRA2
   prot_pool => prot_Q9NRA2  (cytosol)

24829. usage_prot_Q9HB03
   prot_pool => prot_Q9HB03  (cytosol)

24830. usage_prot_Q9HCL2
   prot_pool => prot_Q9HCL2  (cytosol)

24831. usage_prot_Q9UQK1
   prot_pool => prot_Q9UQK1  (cytosol)

24832. usage_prot_P17174
   prot_pool => prot_P17174  (cytosol)

24833. usage_prot_Q9H999
   prot_pool => prot_Q9H999  (cytosol)

24834. usage_prot_Q6UB35
   prot_pool => prot_Q6UB35  (cytosol)

24835. usage_prot_P22061
   prot_pool => prot_P22061  (cytosol)

24836. usage_prot_Q9BXI2
   prot_pool => prot_Q9BXI2  (cytosol)

24837. usage_prot_Q9BWD1
   prot_pool => prot_Q9BWD1  (cytosol)

24838. usage_prot_Q6UWQ5
   prot_pool => prot_Q6UWQ5  (cytosol)

24839. usage_prot_Q9Y673
   prot_pool => prot_Q9Y673  (cytosol)

24840. usage_prot_Q9H1C3
   prot_pool => prot_Q9H1C3  (cytosol)

24841. usage_prot_P34913
   prot_pool => prot_P34913  (cytosol)

24842. usage_prot_Q9Y5Z9
   prot_pool => prot_Q9Y5Z9  (cytosol)

24843. usage_prot_O75608
   prot_pool => prot_O75608  (cytosol)

24844. usage_prot_Q8IZV5
   prot_pool => prot_Q8IZV5  (cytosol)

24845. usage_prot_P11678
   prot_pool => prot_P11678  (cytosol)

24846. usage_prot_O95237
   prot_pool => prot_O95237  (cytosol)

24847. usage_prot_Q96J66
   prot_pool => prot_Q96J66  (cytosol)

24848. usage_prot_P51828
   prot_pool => prot_P51828  (cytosol)

24849. usage_prot_Q86YB7
   prot_pool => prot_Q86YB7  (cytosol)

24850. usage_prot_Q99496
   prot_pool => prot_Q99496  (cytosol)

24851. usage_prot_O60513
   prot_pool => prot_O60513  (cytosol)

24852. usage_prot_Q9GZZ1
   prot_pool => prot_Q9GZZ1  (cytosol)

24853. usage_prot_P04040
   prot_pool => prot_P04040  (cytosol)

24854. usage_prot_Q9BT43
   prot_pool => prot_Q9BT43  (cytosol)

24855. usage_prot_P42336
   prot_pool => prot_P42336  (cytosol)

24856. usage_prot_O43766
   prot_pool => prot_O43766  (cytosol)

24857. usage_prot_Q9UBT6
   prot_pool => prot_Q9UBT6  (cytosol)

24858. usage_prot_Q01968
   prot_pool => prot_Q01968  (cytosol)

24859. usage_prot_P00747
   prot_pool => prot_P00747  (cytosol)

24860. usage_prot_Q9Y278
   prot_pool => prot_Q9Y278  (cytosol)

24861. usage_prot_Q7Z6E9
   prot_pool => prot_Q7Z6E9  (cytosol)

24862. usage_prot_Q9H7X0
   prot_pool => prot_Q9H7X0  (cytosol)

24863. usage_prot_O95302
   prot_pool => prot_O95302  (cytosol)

24864. usage_prot_Q9H0P0
   prot_pool => prot_Q9H0P0  (cytosol)

24865. usage_prot_Q9NP87
   prot_pool => prot_Q9NP87  (cytosol)

24866. usage_prot_P21399
   prot_pool => prot_P21399  (cytosol)

24867. usage_prot_P51857
   prot_pool => prot_P51857  (cytosol)

24868. usage_prot_Q8NFP7
   prot_pool => prot_Q8NFP7  (cytosol)

24869. usage_prot_Q7LGC8
   prot_pool => prot_Q7LGC8  (cytosol)

24870. usage_prot_P13674
   prot_pool => prot_P13674  (cytosol)

24871. usage_prot_P16219
   prot_pool => prot_P16219  (cytosol)

24872. usage_prot_Q9H0M0
   prot_pool => prot_Q9H0M0  (cytosol)

24873. usage_prot_Q9Y305
   prot_pool => prot_Q9Y305  (cytosol)

24874. usage_prot_Q9BYT8
   prot_pool => prot_Q9BYT8  (cytosol)

24875. usage_prot_Q01064
   prot_pool => prot_Q01064  (cytosol)

24876. usage_prot_Q9UL12
   prot_pool => prot_Q9UL12  (cytosol)

24877. usage_prot_P09172
   prot_pool => prot_P09172  (cytosol)

24878. usage_prot_P17707
   prot_pool => prot_P17707  (cytosol)

24879. usage_prot_Q70EL2
   prot_pool => prot_Q70EL2  (cytosol)

24880. usage_prot_Q7Z2H8
   prot_pool => prot_Q7Z2H8  (cytosol)